De Novo Triacylglycerol Biosynthesis TG(15:0/16:0/18:0) (SMP0088785, PW089804)

Organism: Rattus norvegicus
Category: Metabolite Pathway / Metabolic
Propagated by homology from SMP0016977

Summary
A triglyceride (TG, triacylglycerol, TAG, or triacylglyceride) is an ester derived from glycerol and three fatty acids. Triglycerides are the main constituents of body fat in humans and other animals, as well as vegetable fat. They are also present in the blood to enable the bidirectional transference of adipose fat and blood glucose from the liver, and are a major component of human skin oils (Wikipedia). De novo biosynthesis of triglycerides is also known as the phosphatidic acid pathway, and it is mainly associated with the liver and adipose tissue. All membrane-localized enzymes are coloured dark green in the image. First, dihydroxyacetone phosphate (or glycerone phosphate) from glycolysis is used by the cytosolic enzyme glycerol-3-phosphate dehydrogenase [NAD(+)] to synthesize sn-glycerol 3-phosphate. Second, the mitochondrial outer membrane enzyme glycerol-3-phosphate acyltransferase esterifies an acyl-group to the sn-1 position of sn-glycerol 3-phosphate to form 1-acyl-sn-glycerol 3-phosphate (lysophosphatidic acid or LPA). The next three steps are localized to the endoplasmic reticulum membrane. The enzyme 1-acyl-sn-glycerol-3-phosphate acyltransferase converts LPA into phosphatidic acid (1,2-diacyl-sn-glycerol 3-phosphate) by esterifying an acyl-group to the sn-2 position of the glycerol backbone. Next, magnesium-dependent phosphatidate phosphatase catalyzes the conversion of phosphatidic acid into diacylglycerol. Last, the enzyme diacylglycerol O-acyltransferase synthesizes triacylglycerol from diacylglycerol and a fatty acyl-CoA.

Reactions
1. NADH + Dihydroxyacetone phosphate + Hydrogen Ion => NAD + Glycerol 3-phosphate; catalyst: Glycerol-3-phosphate dehydrogenase [NAD(+)], cytoplasmic (Gpd1l)
2. Pentadecanoyl-CoA + Glycerol 3-phosphate => Coenzyme A + LPA(15:0/0:0); catalyst: Glycerol-3-phosphate acyltransferase 2, mitochondrial (Gpat2)
3. Transport: LPA(15:0/0:0) [Mitochondrial Outer Membrane] => LPA(15:0/0:0) [Endoplasmic Reticulum Membrane]
4. Palmityl-CoA + LPA(15:0/0:0) => Coenzyme A + PA(15:0/16:0); catalyst: 1-acylglycerol-3-phosphate O-acyltransferase 1
5. Water + PA(15:0/16:0) => DG(15:0/16:0/0:0) + Phosphate; catalyst: Lipin 2
6. DG(15:0/16:0/0:0) + Stearoyl-CoA => Coenzyme A + TG(15:0/16:0/18:0); catalyst: Diacylglycerol O-acyltransferase (Dgat1)

Linked pathways
Glycolysis via Dihydroxyacetone phosphate

Proteins
Glycerol-3-phosphate dehydrogenase [NAD(+)] (Gpd1l, D3ZAP9); Glycerol-3-phosphate acyltransferase 2, mitochondrial (Gpat2, D3ZI76); 1-acylglycerol-3-phosphate O-acyltransferase 1; Lipin 2; Diacylglycerol O-acyltransferase 1 (Dgat1, Q9ERM3)

Metabolites
Coenzyme A; DG(15:0/16:0/0:0); Dihydroxyacetone phosphate; Glycerol 3-phosphate; Hydrogen Ion; LPA(15:0/0:0); NAD; NADH; PA(15:0/16:0); Palmityl-CoA; Pentadecanoyl-CoA; Phosphate; Stearoyl-CoA; TG(15:0/16:0/18:0); Water

References
PMID 15057822, PMID 22673903